One subsystem of Gut microbiome atlas model msp_0308, a genome-scale metabolic model of [Clostridium] saccharolyticum 2 (metagenomic species pangenome msp_0308): 8 reactions.
The model file names no subsystems; reactions are grouped by the subsystem or pathway that their identifiers have in BiGG, VMH, KEGG or MetaCyc, so a group may be only a fragment of its pathway.

1. 4-Hydroxy-4-carboxymethyl-2-oxoglutarate pyruvate-lyase, EC 4.1.3.17
   4-Carboxy-4-hydroxy-2-oxoadipate -> Pyruvate + Oxaloacetate  (cytosol)

2. 4-Hydroxy-4-methyl-2-oxoglutarate pyruvate-lyase, EC 4.1.3.17
   2 Pyruvate -> Parapyruvate  (cytosol)

3. (S)-3-Hydroxybutanoyl-CoA:NADP+ oxidoreductase, EC 1.1.1.157
   NADPH + H+ + Acetoacetyl-CoA -> NADP + (S)-3-Hydroxybutyryl-CoA  (cytosol)

4. 2-hydroxymuconic semi-aldehyde, EC 3.7.1.9
   H2O + 2-Hydroxymuconic semialdehyde -> Formate + H+ + Oxopent-4-enoate  (cytosol)

5. Glutaconyl-1-CoA carboxy-lyase, EC 4.1.1.70
   H+ + Glutaconyl-1-CoA -> CO2 + Crotonyl-CoA  (cytosol)

6. 4-Carboxymuconolactone carboxy-lyase, EC 4.1.1.44
   H+ + 4-Carboxymuconolactone <-> CO2 + 3-oxoadipate-enol-lactone  (cytosol)

7. 4-Carboxymethylbut-3-en-4-olide enol-lactonohydrolase, EC 3.1.1.24
   H2O + 3-oxoadipate-enol-lactone -> H+ + 3-Oxoadipate  (cytosol)

8. rxn03864, EC 1.1.1.-
   NADH + H+ + 2-Oxocyclohexane-1-carbonyl-CoA -> NAD + 2-Hydroxycyclohexane-1-carboxyl-CoA  (cytosol)

Subsystem: Benzoate degradation